# RNA polymerase - Thermus thermophilus JL-18
KEGG pathway ttl03020
Organism: Thermus thermophilus JL-18 (Prokaryotes > Bacteria > Deinococcota > Thermus)
Genes are placed on KEGG's reference pathway by orthology. The organism may not use every step.
Class: Genetic Information Processing > Transcription

## Genes
TtJL18_1911: DNA-directed RNA polymerase, beta subunit [K03043; EC 2.7.7.6]
TtJL18_1910: DNA-directed RNA polymerase, beta' subunit/160 kD subunit [K03046; EC 2.7.7.6]
TtJL18_0381: DNA-directed RNA polymerase, alpha subunit [K03040; EC 2.7.7.6]
TtJL18_0482: DNA-directed RNA polymerase, omega subunit [K03060; EC 2.7.7.6]
